One subsystem of bin_10_operams (gzampieri/coco_paper), a genome-scale metabolic model of an organism or community that the file does not name: 3 reactions and 3 genes.
The model file names no subsystems; reactions are grouped by the subsystem or pathway that their identifiers have in BiGG, VMH, KEGG or MetaCyc, so a group may be only a fragment of its pathway.

1. Glyoxalate carboligase, EC 4.1.1.47
   2 Glyoxylate + H+ => 2-Hydroxy-3-oxopropanoate + CO2  (cytosol)
   Genes: bin_10_operams__2_289

2. Glycerate kinase, EC 2.7.1.31
   ATP + (R)-Glycerate => 3-Phospho-D-glycerate + ADP + H+  (cytosol)
   Genes: bin_10_operams__9_15

3. Glycolate dehydrogenase (NAD), EC 1.1.1.79
   Glyoxylate + H+ + NADH => Glycolate + NAD+  (cytosol)
   Genes: bin_10_operams__5_109

Subsystem: Glyoxylate Metabolism